Lysine metabolism in Bacillus cereus IS075
Subsystem of AGORA2 Bacillus cereus IS075, a genome-scale metabolic model of Bacillus cereus IS075, version 2.01. It holds 16 reactions and 35 genes.

reaction | equation | compartment | EC | gene rule | PMID
Lysine biosynthesis AAA pathway 2/AcetylCoA to Lysine | N2-Acetyl-L-aminoadipyl-delta-phosphate + NADPH -> N2-Acetyl-L-aminoadipate semialdehyde + NADP+ + phosphate | cytosol | - | IAU_RS22015 or WP_000414848.1 or IAU_RS04355 or WP_001290627.1 | -
N2-(D-1-carboxylethyl)-L-lysine:NADP+ oxidoreductase (L-lysine-forming) | H2O + Lysopine + NADP+ <-> H+ + L-lysine + NADPH + Pyruvate | cytosol | - | WP_000027267.1 or WP_000956265.1 or IAU_RS01330 or WP_000360695.1 or IAU_RS01970 or IAU_RS26915 or WP_001041300.1 or IAU_RS13090 | -
Lysine 2,3-aminomutase (EC 5.4.3.2) | L-lysine <-> (3S)-3,6-Diaminohexanoate | cytosol | 5.4.3.2 | WP_000902136.1 or IAU_RS04950 | -
lysine decarboxylase | H+ + L-lysine -> 1,5-Diaminopentane + CO2 | cytosol | 4.1.1.18 | WP_001075283.1 or IAU_RS27290 or WP_000084879.1 | -
L-lysine:oxygen 6-oxidoreductase (deaminating) | H2O + L-lysine + O2 -> L-allysine + Hydrogen peroxide + Ammonium | cytosol | - | IAU_RS02655 | -
N6-(L-1,3-Dicarboxypropyl)-L-lysine:NAD+ oxidoreductase | H2O + NAD+ + L-saccharopinate(1-) <-> L-allysine + L-glutamate + H+ + NADH | cytosol | - | WP_000862142.1 | -
L,L-diaminopimelate aminotransferase (irreversible) | L-glutamate + H2O + H+ + 2,3,4,5-Tetrahydrodipicolinate -> LL-2,6-Diaminoheptanedioate + 2-Oxoglutarate | cytosol | - | 718220.3.5467.peg | -
diaminopimelate epimerase | LL-2,6-Diaminoheptanedioate <-> meso-2,6-Diaminoheptanedioate | cytosol | 5.1.1.7 | IAU_RS19780 or WP_000370315.1 or WP_000077385.1 | -
diaminopimelate decarboxylase | meso-2,6-Diaminoheptanedioate + H+ -> CO2 + L-lysine | cytosol | 4.1.1.20 | 718220.3.241_22.peg or 718220.3.884_21.peg | -
Acetyl-L,L-diaminopimelate aminotransferase | 2-Oxoglutarate + N6-Acetyl-LL-2,6-diaminoheptanedioate <-> N Acetyl L 2 amino 6 oxopimelate + L-glutamate | cytosol | 2.6.1.- | 718220.3.5466.peg | -
4-hydroxy-tetrahydrodipicolinate synthase | L-Aspartate 4-semialdehyde + Pyruvate <-> 4-hydroxy-tetrahydrodipicolinate + H2O + H+ | cytosol | - | 718220.3.1612.peg or 718220.3.4649.peg | -
4-hydroxy-tetrahydrodipicolinate reductase | 4-hydroxy-tetrahydrodipicolinate + H+ + NADH <-> H2O + NAD+ + 2,3,4,5-Tetrahydrodipicolinate | cytosol | - | 718220.3.1995.peg | -
D-2,6-Diaminohexanoic acid 5,6-aminomutase | D-lysine <-> 2,5-Diaminohexanoate | cytosol | - | WP_000712928.1 or WP_000673244.1 | -
N-acetyl-L,L-diaminopimelate deacetylase irreversible | H2O + N6-Acetyl-LL-2,6-diaminoheptanedioate -> LL-2,6-Diaminoheptanedioate + Acetate | cytosol | - | 718220.3.3556_17.peg | -
D-Lysine:2-oxocarboxylate aminotransferase | 2-Oxocarboxylate + D-lysine <-> 6-amino-2-oxohexanoic acid + D-Amino acid + H+ | cytosol | - | WP_000648392.1 or WP_000312961.1 | -
rxn01421 | 2-oxoadipate(2-) + NAD+ + Ammonium <-> 2-aminomuconate(2-) + H2O + H+ + NADH | cytosol | - | WP_000259550.1 | -

Genes: 718220.3.5467.peg, 718220.3.1995.peg, 718220.3.1612.peg, 718220.3.4649.peg, IAU_RS22015, WP_000414848.1, IAU_RS04355, WP_001290627.1, 718220.3.5466.peg, WP_000027267.1, WP_000956265.1, IAU_RS01330, WP_000360695.1, IAU_RS01970, IAU_RS26915, WP_001041300.1, IAU_RS13090, WP_000712928.1, WP_000673244.1, 718220.3.3556_17.peg, 718220.3.241_22.peg, 718220.3.884_21.peg, IAU_RS19780, WP_000370315.1, WP_000077385.1, WP_000648392.1, WP_000312961.1, WP_000902136.1, IAU_RS04950, WP_001075283.1, IAU_RS27290, WP_000084879.1, IAU_RS02655, WP_000862142.1, WP_000259550.1